Sulfur metabolism in Eggerthella lenta DSM 2243
Subsystem of AGORA 1.03 Eggerthella lenta DSM 2243, a genome-scale metabolic model of Eggerthella lenta DSM 2243. It holds 8 reactions and 1 gene.

- 2-Demethylmenaquinol 8 [cytosol] + Dimethyl sulfoxide [extracellular space] → 2-Demethylmenaquinone 8 [cytosol] + Dimethyl sulfide [extracellular space] + H2O [extracellular space]. Dimethyl sulfoxide reductase (2-demethylmenaquinone), no gene assigned.
- Dimethyl sulfoxide [extracellular space] + Menaquinol 8 [cytosol] → Dimethyl sulfide [extracellular space] + H2O [extracellular space] + Menaquinone 8 [cytosol]. Dimethyl sulfoxide reductase (Menaquinol), no gene assigned.
- H2O + L-homocysteine ⇌ 2-Oxobutanoate + Hydrogen sulfide + Ammonium in the cytosol. L-Homocysteine hydrogen-sulfide-lyase (deaminating), no gene assigned.
- H+ + NADPH + Oxidized thioredoxin ⇌ NADP+ + Reduced thioredoxin in the cytosol. Thioredoxin reductase (EC 1.8.1.9), encoded by g.1738.peg.2279.
- 2-Demethylmenaquinol 8 [cytosol] + Tetrathionate [extracellular space] → 2-Demethylmenaquinone 8 [cytosol] + 2 H+ [cytosol] + 2 thiosulfate(2-) [extracellular space]. Tetrathionate reductase (2-demethylmenaquinone), no gene assigned.
- 2-Demethylmenaquinol 8 [cytosol] + thiosulfate(2-) [extracellular space] → 2-Demethylmenaquinone 8 [cytosol] + Hydrogen sulfide [extracellular space] + Sulfite [extracellular space]. Thiosulfate reductase (2-demethylmenaquinone), no gene assigned.
- Menaquinol 8 [cytosol] + thiosulfate(2-) [extracellular space] → Hydrogen sulfide [extracellular space] + Menaquinone 8 [cytosol] + Sulfite [extracellular space]. Thiosulfate reductase (Menaquinol), no gene assigned.
- Menaquinol 8 [cytosol] + Tetrathionate [extracellular space] → 2 H+ [cytosol] + Menaquinone 8 [cytosol] + 2 thiosulfate(2-) [extracellular space]. Tetrathionate reductase (Menaquinol), no gene assigned.